A KEGG organism pathway
Organism: Campylobacter lari NCTC 11845 (Prokaryotes > Bacteria > Campylobacterota > Campylobacter)
The steps and any description are KEGG's general ones. This genome's genes are matched to them by orthology.

Reactions
* Propanoyl phosphate <=> Propanoyl-CoA. Propanoyl-CoA + Orthophosphate <=> Propanoyl phosphate + CoA (R00921, EC 2.3.1.8). Catalysed by phosphate acetyltransferase: pta (UPTC3659_0735).
* Propanoate <=> Propanoyl phosphate. ATP + Propanoate <=> ADP + Propanoyl phosphate (R01353, EC 2.7.2.1). Catalysed by acetate kinase: ackA (UPTC3659_0736).
* Acetyl-CoA => Malonyl-CoA. ATP + Acetyl-CoA + HCO3- <=> ADP + Orthophosphate + Malonyl-CoA (R00742, EC 6.4.1.2). Catalysed by acetyl-CoA carboxylase, biotin carboxylase subunit: accC (UPTC3659_1518); acetyl-CoA carboxylase carboxyl transferase subunit alpha: accA (UPTC3659_0308); acetyl-CoA carboxylase carboxyl transferase subunit beta: accD (UPTC3659_0231); acetyl-CoA carboxylase biotin carboxyl carrier protein: accB (UPTC3659_1519).

Compounds on the reference map, across all species
Acetyl-CoA; Oxaloacetate; Succinate; Thiamin diphosphate; Malonyl-CoA; Succinyl-CoA; beta-Alanine; Propanoyl-CoA; 2-Oxobutanoate; Glycerone phosphate; Propanoate; (S)-Lactate; 3-Oxopropanoate; (S)-Lactaldehyde; Propanal; Acrylic acid; Methylglyoxal; Propane-1,2-diol; (S)-Methylmalonyl-CoA; Propynoate; Lactoyl-CoA; Propenoyl-CoA; 3-Hydroxypropanoate; (R)-Methylmalonyl-CoA; Methylmalonate; 2-Methylcitrate; beta-Alanyl-CoA; Propanoyl phosphate; (Z)-But-2-ene-1,2,3-tricarboxylate; (2S,3R)-3-Hydroxybutane-1,2,3-tricarboxylate; Hydroxyacetone; 3-Hydroxypropionyl-CoA; Propane-1-ol; Propionyladenylate; 2-Hydroxybutanoic acid; 3-Oxopropionyl-CoA; (S)-Methylmalonate semialdehyde; Enzyme N6-(lipoyl)lysine; Enzyme N6-(dihydrolipoyl)lysine; 2-(alpha-Hydroxypropyl)thiamine diphosphate; Enzyme N6-(S-propyldihydrolipoyl)lysine; 2-Methyl-trans-aconitate

Name of this pathway: Propanoate metabolism - Campylobacter lari NCTC 11845
KEGG pathway cln00640
Class: Metabolism > Carbohydrate metabolism

Related pathways
* Glycolysis / Gluconeogenesis; Citrate cycle (TCA cycle); Glycine, serine and threonine metabolism; Cysteine and methionine metabolism; Valine, leucine and isoleucine degradation; Pyruvate metabolism; Pantothenate and CoA biosynthesis
